Cardiolipin Biosynthesis CL(a-13:0/i-14:0/a-17:0/i-22:0) (SMP0045968, PW046874)

Organism: Homo sapiens
Category: Disease

Description
Cardiolipin (CL) is an important component of the inner mitochondrial membrane where it constitutes about 20% of the total lipid composition. It is essential for the optimal function of numerous enzymes that are involved in mitochondrial energy metabolism. (Wikipedia) Cardiolipin biosynthesis occurs mainly in the mitochondria, but there also exists an alternative synthesis route for CDP-diacylglycerol that takes place in the endoplasmic reticulum. This second route may supplement this pathway. All membrane-localized enzymes are coloured dark green in the image. First, dihydroxyacetone phosphate (or glycerone phosphate) from glycolysis is used by the cytosolic enzyme glycerol-3-phosphate dehydrogenase [NAD(+)] to synthesize sn-glycerol 3-phosphate. Second, the mitochondrial outer membrane enzyme glycerol-3-phosphate acyltransferase esterifies an acyl-group to the sn-1 position of sn-glycerol 3-phosphate to form 1-acyl-sn-glycerol 3-phosphate (lysophosphatidic acid or LPA). Third, the enzyme 1-acyl-sn-glycerol-3-phosphate acyltransferase converts LPA into phosphatidic acid (PA or 1,2-diacyl-sn-glycerol 3-phosphate) by esterifying an acyl-group to the sn-2 position of the glycerol backbone. PA is then transferred to the inner mitochondrial membrane to continue cardiolipin synthesis. Fourth, magnesium-dependent phosphatidate cytidylyltransferase catalyzes the conversion of PA into CDP-diacylglycerol. Fifth, CDP-diacylglycerol--glycerol-3-phosphate 3-phosphatidyltransferase synthesizes phosphatidylglycerophosphate (PGP). Sixth, phosphatidylglycerophosphatase and protein-tyrosine phosphatase dephosphorylates PGP to form phosphatidylglycerol (PG). Last, cardiolipin synthase catalyzes the synthesis of cardiolipin by transferring a phosphatidyl group from a second CDP-diacylglycerol to PG. It requires a divalent metal cation cofactor. Newly synthesized cardiolipins undergo remodeling, a process carried out by the enzyme tafazzin. A mutated tafazzin gene disrupts this post-synthetic remodeling and causes Barth syndrome (BTHS), an X-linked human disease (PMID: 16973164). BTHS patients seem to lack acyl specificity and consequently, many potential cardiolipin species can exist (PMID: 16226238).

Steps
1. NADH + Dihydroxyacetone phosphate + Hydrogen Ion => NAD + Glycerol 3-phosphate; catalyst: Glycerol-3-phosphate dehydrogenase [NAD(+)], cytoplasmic (GPD1)
2. Anteisotridecanoyl-CoA + Glycerol 3-phosphate => Coenzyme A + LPA(a-13:0/0:0); catalyst: Glycerol-3-phosphate acyltransferase 1, mitochondrial (GPAM)
3. LPA(a-13:0/0:0) + Isotetradecanoyl-CoA => Coenzyme A + PA(a-13:0/i-14:0); catalyst: 1-acyl-sn-glycerol-3-phosphate acyltransferase epsilon (AGPAT5)
4. Cytidine triphosphate + PA(a-13:0/i-14:0) => CDP-DG(a-13:0/i-14:0) + Pyrophosphate; catalyst: Phosphatidate cytidylyltransferase 2 (CDS2); EC 2.7.7.41
5. CDP-DG(a-13:0/i-14:0) + Glycerol 3-phosphate => Cytidine monophosphate + PGP(a-13:0/i-14:0); catalyst: CDP-diacylglycerol--glycerol-3-phosphate 3-phosphatidyltransferase, mitochondrial (PGS1); EC 2.7.8.5
6. Water + PGP(a-13:0/i-14:0) => PG(a-13:0/i-14:0) + Phosphate; catalyst: Phosphatidylglycerophosphatase and protein-tyrosine phosphatase 1 (PTPMT1)
7. CDP-DG(a-17:0/i-22:0) + PG(a-13:0/i-14:0) => Cytidine monophosphate + CL(a-13:0/i-14:0/a-17:0/i-22:0); catalyst: Cardiolipin synthase (CRLS1)

Linked pathways
Glycolysis via Dihydroxyacetone phosphate

Proteins
Phosphatidate cytidylyltransferase 2 (CDS2, O95674); Cardiolipin synthase (CRLS1, Q9UJA2); CDP-diacylglycerol--glycerol-3-phosphate 3-phosphatidyltransferase, mitochondrial (PGS1, Q32NB8); Glycerol-3-phosphate acyltransferase 1, mitochondrial (GPAM, Q9HCL2); Glycerol-3-phosphate dehydrogenase [NAD(+)], cytoplasmic (GPD1, P21695); Phosphatidylglycerophosphatase and protein-tyrosine phosphatase 1 (PTPMT1, Q8WUK0); 1-acyl-sn-glycerol-3-phosphate acyltransferase epsilon (AGPAT5, Q9NUQ2)

Metabolites
Anteisotridecanoyl-CoA; CDP-DG(a-13:0/i-14:0); CDP-DG(a-17:0/i-22:0); CL(a-13:0/i-14:0/a-17:0/i-22:0); Coenzyme A; Cytidine monophosphate; Cytidine triphosphate; Dihydroxyacetone phosphate; Glycerol 3-phosphate; Hydrogen Ion; Isotetradecanoyl-CoA; LPA(a-13:0/0:0); NAD; NADH; PA(a-13:0/i-14:0); PG(a-13:0/i-14:0); PGP(a-13:0/i-14:0); Phosphate; Pyrophosphate; Water

References
PMID 16678169, PMID 21173190, PMID 22409430, PMID 18238778, PMID 16460752, PMID 24549054, PMID 7772607, PMID 14702039, PMID 17974005